Tyrosine metabolism in Escherichia fergusonii ECD227
Subsystem of AGORA2 Escherichia fergusonii ECD227, a genome-scale metabolic model of Escherichia fergusonii ECD227, version 2.01. It holds 16 reactions and 18 genes.

1. 3-Hydroxyphenylacetate,NADH:oxygen oxidoreductase (3-hydroxylating), EC 1.14.13.3
   3-Hydroxyphenylacetate + H+ + NADH + O2 -> (3,4-dihydroxyphenyl)acetate + H2O + NAD+  (cytosol)
   Genes: ECD227_RS07165

2. 3,4-dihydroxyphenylacetate 2,3-dioxygenase, EC 1.13.11.15
   (3,4-dihydroxyphenyl)acetate + O2 -> 5-Carboxymethyl-2-hydroxymuconate semialdehyde + H+  (cytosol)
   Genes: ECD227_RS07195

3. 4 carboxy 2 hydroxymuconate 6 semialdehyde dehydrogenase, EC 1.1.1.312
   5-Carboxymethyl-2-hydroxymuconate semialdehyde + H2O + NAD+ -> 5-Carboxymethyl-2-hydroxymuconate + 2 H+ + NADH  (cytosol)
   Genes: ECD227_RS07200

4. 5 carboxymethyl 2 hydroxymuconate delta isomerase, EC 5.3.3.10
   5-Carboxymethyl-2-hydroxymuconate <-> 5-Carboxy-2-oxohept-3-enedioate  (cytosol)
   Genes: ECD227_RS07190

5. 5 carboxy 2 oxohept 3 enedioate decarboxylation, EC 4.1.1.68
   5-Carboxy-2-oxohept-3-enedioate + H+ -> 2-Hydroxyhepta-2-4-dienedioate + CO2  (cytosol)
   Genes: ECD227_RS07205

6. 2-hydroxyhepta-2,4-diene-1,7-dioate isomerase, EC 4.1.1.68
   2-Hydroxyhepta-2-4-dienedioate <-> 2-Oxohept-3-ene-1,7-dioate  (cytosol)
   Genes: ECD227_RS07205

7. 2-oxo-hept-3-ene-1,7-dioate hydratase, EC 4.2.1.-
   2-Oxohept-3-ene-1,7-dioate + H2O -> 2,4-Dihydroxyhept-2-enedioate  (cytosol)
   Genes: ECD227_RS07185

8. 2,4-dihydroxyhept-2-ene-1,7-dioic acid aldolase, EC 4.1.2.52
   2,4-Dihydroxyhept-2-enedioate -> Pyruvate + Succinic semialdehyde  (cytosol)
   Genes: ECD227_RS07180

9. 4-hydroxyphenylacetate,nadh[c]:oxygen oxidoreductase (3-hydroxylating), EC 1.14.13.3
   4-hydroxyphenylacetate + H+ + NADH + O2 -> (3,4-dihydroxyphenyl)acetate + H2O + NAD+  (cytosol)
   Genes: ECD227_RS07165

10. Arogenate dehydrogenase (NAD+), EC 1.3.1.43
   L-Arogenate + NAD+ <-> CO2 + NADH + L-tyrosine  (cytosol)
   Genes: 981367.3.485_10_23.peg

11. 2-iminoacetate synthase
   S-Adenosyl-L-methionine + NADPH + L-tyrosine <-> 5-Deoxyadenosine + H+ + Iminoglycine + L-methionine + NADP+ + p-Cresol  (cytosol)
   Genes: 981367.3.3694.peg

12. Tyrosine Transaminase, EC 2.6.1.1, 2.6.1.5, 2.6.1.57, 2.6.1.9
   2-Oxoglutarate + L-tyrosine <-> 3-(4-hydroxyphenyl)pyruvate + L-glutamate  (cytosol)
   Genes: 981367.3.1053_21.peg or 981367.3.1528_21.peg or 981367.3.2030_20.peg or 981367.3.3063_21.peg or 981367.3.4068_16.peg or 981367.3.426_21.peg

13. 4-Hydroxyphenylpyruvate:Oxygen Oxidoreductase, EC 1.13.11.27
   3-(4-hydroxyphenyl)pyruvate + O2 -> CO2 + homogentisate  (cytosol)
   Genes: ECD227_RS02000

14. prephenate dehydrogenase, EC 1.3.1.12
   NAD+ + Prephenate -> 3-(4-hydroxyphenyl)pyruvate + CO2 + NADH  (cytosol)
   Genes: 981367.3.485_10_23.peg

15. PrephenateNADP+ oxidoreductase(decarboxylating), EC 1.3.1.13
   NADP+ + Prephenate -> 3-(4-hydroxyphenyl)pyruvate + CO2 + NADPH  (cytosol)
   Genes: ECD227_RS18595

16. Tyramine:Oxygen Oxidoreductase (Deaminating) (Flavin-Containing) (Cytosol), EC 1.4.3.21, 1.4.3.4, 1.4.9.2, 1.4.99.4
   H2O + O2 + Tyramine -> (4-hydroxyphenyl)acetaldehyde + Hydrogen peroxide + Ammonium  (cytosol)
   Genes: ECD227_RS13470